One subsystem of reducedModel-iJO-EX_xyl-D(e)-aerobic (zakandrewking/optSwap), a genome-scale metabolic model of Escherichia coli str. K-12 substr. MG1655: 4 reactions and 4 genes.

1. glyoxalate carboligase, EC 4.1.1.47
   2 Glyoxylate + H+ → 2-Hydroxy-3-oxopropanoate + CO2  (cytosol)
   Genes: gcl [b0507]

2. glycerate kinase, EC 2.7.1.31
   ATP + (R)-Glycerate → 3-Phospho-D-glycerate + ADP + H+  (cytosol)
   Genes: glxK [b0514]

3. Glycolate dehydrogenase (NAD), EC 1.1.1.26, 1.1.1.29, 1.1.1.79
   Glyoxylate + H+ + NADH → Glycolate + NAD+  (cytosol)
   Genes: ghrB [b3553] or ghrA [b1033]

4. Glycolate dehydrogenase (NADP), EC 1.1.1.79
   Glyoxylate + H+ + NADPH → Glycolate + NADP+  (cytosol)
   Genes: ghrA [b1033] or ghrB [b3553]

Subsystem: Glyoxylate Metabolism